Lactobacillus ruminis strain ATCC 27780 (Tjmoutinho/Lactobacillus): Glycine, serine and threonine metabolism
Organism: Ligilactobacillus ruminis
15 reactions and 18 genes.
The model file names no subsystems; reactions are grouped by the subsystem or pathway that their identifiers have in BiGG, VMH, KEGG or MetaCyc, so a group may be only a fragment of its pathway.

1. L-serine ammonia-lyase, EC 4.2.1.13, 4.3.1.17, 4.3.1.19
   L-Serine => NH3 + Pyruvate  (cytosol)
   Genes: 1623_._10_._peg_._1809 and 1623_._10_._peg_._1810

2. ATP:L-aspartate 4-phosphotransferase, EC 2.7.2.4
   ATP + L-Aspartate <=> ADP + 4-Phospho-L-aspartate  (cytosol)
   Genes: (1623_._10_._peg_._139 or 1623_._10_._peg_._492) or 1623_._10_._peg_._840

3. L-Aspartate-4-semialdehyde:NADP+ oxidoreductase (phosphorylating), EC 1.2.1.11
   NADPH + H+ + 4-Phospho-L-aspartate => NADP + Phosphate + L-Aspartate4-semialdehyde  (cytosol)
   Genes: 1623_._10_._peg_._1483 or 1623_._10_._peg_._1483

4. L-Homoserine:NAD+ oxidoreductase, EC 1.1.1.3
   NAD + L-Homoserine <=> NADH + H+ + L-Aspartate4-semialdehyde  (cytosol)
   Genes: 1623_._10_._peg_._562 or 1623_._10_._peg_._562

5. L-Homoserine:NADP+ oxidoreductase, EC 1.1.1.3
   NADP + L-Homoserine <=> NADPH + H+ + L-Aspartate4-semialdehyde  (cytosol)
   Genes: 1623_._10_._peg_._562 or 1623_._10_._peg_._562

6. ATP:(R)-glycerate 3-phosphotransferase, EC 2.7.1.31
   ATP + Glycerate <=> ADP + H+ + 3-Phosphoglycerate  (cytosol)
   Genes: 1623_._10_._peg_._2053 or 1623_._10_._peg_._2164

7. 3-Phospho-D-glycerate:NAD+ 2-oxidoreductase, EC 1.1.1.95
   NAD + 3-Phosphoglycerate <=> NADH + H+ + 3-Phosphonooxypyruvate  (cytosol)
   Genes: 1623_._10_._peg_._171 or 1623_._10_._peg_._1993

8. 3-Phosphoserine:2-oxoglutarate aminotransferase, EC 2.6.1.52
   2-Oxoglutarate + phosphoserine <=> L-Glutamate + 3-Phosphonooxypyruvate  (cytosol)
   Genes: 1623_._10_._peg_._170

9. ATP:L-homoserine O-phosphotransferase, EC 2.7.1.39
   ATP + L-Homoserine <=> ADP + H+ + O-Phospho-L-homoserine  (cytosol)
   Genes: 1623_._10_._peg_._561

10. O-phospho-L-homoserine phosphate-lyase (adding water;L-threonine-forming), EC 4.2.3.1, 4.2.99.2
   H2O + O-Phospho-L-homoserine => Phosphate + L-Threonine  (cytosol)
   Genes: 1623_._10_._peg_._563

11. rxn12191, EC 1.1.1.-, 1.1.1.1
   NADP + Choline <=> NADPH + H+ + Betaine aldehyde  (cytosol)
   Genes: 1623_._10_._peg_._200 or 1623_._10_._peg_._2134 or 1623_._10_._peg_._858

12. choline dehydrogenase, EC 1.1.1.1
   NAD + Choline <=> NADH + H+ + Betaine aldehyde  (cytosol)
   Genes: 1623_._10_._peg_._200 or 1623_._10_._peg_._2134 or 1623_._10_._peg_._858

13. S-aminomethyldihydrolipoylprotein:(6S)-tetrahydrofolate aminomethyltransferase (ammonia-forming), EC 2.1.2.10
   Tetrahydrofolate + S-Aminomethyldihydrolipoylprotein => NH3 + 5-10-Methylenetetrahydrofolate + Dihydrolipolprotein  (cytosol)
   Genes: 1623_._10_._peg_._1501

14. (R)-1-Aminopropan-2-ol:NAD+ oxidoreductase, EC 1.1.1.75
   NAD + 1-Aminopropan-2-ol => NADH + H+ + Aminoacetone  (cytosol)

15. Aminoacetone:oxygen oxidoreductase(deaminating)(flavin-containing), EC 1.4.3.21, 1.4.3.4
   H2O + O2 + Aminoacetone => NH3 + H2O2 + 2-Oxopropanal  (cytosol)

Genes: 1623_._10_._peg_._1809, 1623_._10_._peg_._1810, 1623_._10_._peg_._139, 1623_._10_._peg_._492, 1623_._10_._peg_._840, 1623_._10_._peg_._2053, 1623_._10_._peg_._2164, 1623_._10_._peg_._562, 1623_._10_._peg_._1483, 1623_._10_._peg_._561, 1623_._10_._peg_._200, 1623_._10_._peg_._2134, 1623_._10_._peg_._858, 1623_._10_._peg_._563, 1623_._10_._peg_._171, 1623_._10_._peg_._1993, 1623_._10_._peg_._1501, 1623_._10_._peg_._170